iPiccel954_patched (pnnl/p_celeri_GEM): Pentose phosphate pathway
Organism: an organism or community that the file does not name
20 reactions and 15 genes.

reaction | equation | compartment | EC | gene rule | PMID
ribokinase_(deoxyribose) | ATP + Deoxyribose => 2-Deoxy-D-ribose 5-phosphate + ADP | cytosol | 2.7.1.15 | GENE4066735 | -
Deoxyribose-phosphate_aldolase | 2-Deoxy-D-ribose 5-phosphate => Acetaldehyde + D-glyceraldehyde 3-phosphate | cytosol | 4.1.2.4 | - | - Closed in the default model.
glucose-6-phosphate-1-dehydrogenase_(g6p-A) | alpha-D-glucose 6 phosphate + Nicotinamide adenine dinucleotide phosphate => 6-phospho-D-glucono-1,5-lactone + Nicotinamide adenine dinucleotide phosphate - reduced | cytosol | 1.1.1.49 | GENE4066319 or GENE4062177 | -
glucose 6-phosphate dehydrogenase (g6p-A) | alpha-D-glucose 6 phosphate + Nicotinamide adenine dinucleotide phosphate => 6-phospho-D-glucono-1,5-lactone + Nicotinamide adenine dinucleotide phosphate - reduced | chloroplast | 1.1.1.49 | GENE4062177 or GENE4066319 | -
6-phosphogluconolactonase | 6-phospho-D-glucono-1,5-lactone + H2O => 6-Phospho-D-gluconate | chloroplast | 3.1.1.31 | GENE4065737 or GENE4065737 | -
6-phosphogluconate_dehydrogenase | 6-Phospho-D-gluconate + Nicotinamide adenine dinucleotide phosphate => CO2 + Nicotinamide adenine dinucleotide phosphate - reduced + D-Ribulose 5-phosphate | chloroplast | 1.1.1.351, 1.1.1.44 | GENE4065547 | -
D-Ribulose-5-Phosphate_3-Epimerase | D-Ribulose 5-phosphate <=> D-Xylulose 5-phosphate | chloroplast | 5.1.3.1 | GENE4068004 or GENE4063580 | -
transketolase_1 | alpha-D-Ribose 5-phosphate + D-Xylulose 5-phosphate <=> D-glyceraldehyde 3-phosphate + Sedoheptulose 7-phosphate | chloroplast | 2.2.1.1 | GENE4068845 | -
transaldolase | D-glyceraldehyde 3-phosphate + Sedoheptulose 7-phosphate => D-Erythrose 4-phosphate + beta-D-Fructose 6-phosphate | chloroplast | 2.2.1.2 | GENE4063946 or GENE4063946 or GENE4063946 | -
transketolase_2 | D-Erythrose 4-phosphate + D-Xylulose 5-phosphate <=> beta-D-Fructose 6-phosphate + D-glyceraldehyde 3-phosphate | chloroplast | 2.2.1.1 | GENE4068845 | -
ribose-5-phosphate_isomerase | alpha-D-Ribose 5-phosphate <=> D-Ribulose 5-phosphate | chloroplast | 5.3.1.6 | GENE4067938 | -
glucose-6-phosphate-1-dehydrogenase_(g6p-B) | beta-D-glucose 6-phosphate + Nicotinamide adenine dinucleotide phosphate => 6-phospho-D-glucono-1,5-lactone + Nicotinamide adenine dinucleotide phosphate - reduced | cytosol | 1.1.1.363, 1.1.1.49 | GENE4066319 or GENE4062177 | -
glucose 6-phosphate dehydrogenase (g6p-B) | beta-D-glucose 6-phosphate + Nicotinamide adenine dinucleotide phosphate => 6-phospho-D-glucono-1,5-lactone + Nicotinamide adenine dinucleotide phosphate - reduced | chloroplast | 1.1.1.363, 1.1.1.49 | GENE4062177 or GENE4066319 | -
Gluconokinase | ATP + D-Gluconate => 6-Phospho-D-gluconate + ADP | chloroplast | 2.7.1.12 | GENE4063873 | -
phosphogluconate_dehydrogenase | 6-Phospho-D-gluconate + Nicotinamide adenine dinucleotide phosphate => CO2 + Nicotinamide adenine dinucleotide phosphate - reduced + D-Ribulose 5-phosphate | cytosol | 1.1.1.351, 1.1.1.44 | GENE4065547 | -
phosphopentomutase | alpha-D-Ribose 1-phosphate => alpha-D-Ribose 5-phosphate | cytosol | 5.4.2.2, 5.4.2.7 | NF or GENE4067541 | -
Phosphopentosemutase | alpha-D-Ribose 1-phosphate <=> alpha-D-Ribose 5-phosphate | chloroplast | 5.4.2.2, 5.4.2.7 | GENE4067541 | -
Ribose-phosphate diphosphokinase, chloroplast | ATP + alpha-D-Ribose 5-phosphate <=> AMP + 5-Phospho-alpha-D-ribose 1-diphosphate | chloroplast | 2.7.6.1 | GENE4062248 or GENE4062717 | -
Ribokinase_(ribose) | ATP + D-Ribose => ADP + alpha-D-Ribose 5-phosphate | cytosol | 2.7.1.15 | GENE4066735 | -
Ribulose 5-phosphate 3-epimerase | D-Xylulose 5-phosphate => D-Ribulose 5-phosphate | cytosol | 5.1.3.1 | GENE4063580 or GENE4068004 | -